# Porphyrin metabolism - Nostoc sp. UHCC 0926
KEGG pathway nosq00860
Organism: Nostoc sp. UHCC 0926 (Prokaryotes > Bacteria > Cyanobacteriota > Nostoc)
The steps and any description are KEGG's general ones. This genome's genes are matched to them by orthology.
Only part of this genome's gene assignments is listed here.
Class: Metabolism > Metabolism of cofactors and vitamins

Porphyrins are a group of chemical compounds with the backbone ring structure consisting of four linked pyrrole units. Metal complexes of porphyrins, as well as those of corrinoids with the one-carbon shorter ring structure, play important biological roles. They include iron-containing heme, magnesium-containing chlorophyll, nickel-containing coenzyme F430 and cobalt-containing cobamide (such as vitamin B12 coenzyme) as shown in this map.

Heme biosynthesis, plants and bacteria, glutamate => heme (module M00121, complete in this genome)
1) L-Glutamate => L-Glutamyl-tRNA(Glu). tRNA(Glu) + L-Glutamate + ATP <=> L-Glutamyl-tRNA(Glu) + Diphosphate + AMP (R05578, EC 6.1.1.17). Catalysed by glutamyl-tRNA synthetase: gltX (PQG02_21320).
2) L-Glutamyl-tRNA(Glu) => (S)-4-Amino-5-oxopentanoate. Reaction R04109.
3) (S)-4-Amino-5-oxopentanoate => 5-Aminolevulinate. 5-Aminolevulinate <=> (S)-4-Amino-5-oxopentanoate (R02272, EC 5.4.3.8). Catalysed by glutamate-1-semialdehyde 2,1-aminomutase: hemL (PQG02_15500).
4) 5-Aminolevulinate => Porphobilinogen. 2 5-Aminolevulinate <=> Porphobilinogen + 2 H2O (R00036, EC 4.2.1.24). Catalysed by porphobilinogen synthase: hemB (PQG02_23260).
5) Porphobilinogen => Hydroxymethylbilane. 4 Porphobilinogen + H2O <=> Hydroxymethylbilane + 4 Ammonia (R00084, EC 2.5.1.61). Catalysed by hydroxymethylbilane synthase: hemC (PQG02_23550).
6) Hydroxymethylbilane => Uroporphyrinogen III. Hydroxymethylbilane <=> Uroporphyrinogen III + H2O (R03165, EC 4.2.1.75). Catalysed by uroporphyrinogen III methyltransferase / synthase: cobA (PQG02_26650).
7) Uroporphyrinogen III => Coproporphyrinogen III. Uroporphyrinogen III <=> Coproporphyrinogen III + 4 CO2 (R03197, EC 4.1.1.37). Catalysed by uroporphyrinogen decarboxylase: hemE (PQG02_15270).
8) Coproporphyrinogen III => Protoporphyrinogen IX. Coproporphyrinogen III + Oxygen <=> Protoporphyrinogen IX + 2 CO2 + 2 H2O (R03220, EC 1.3.3.3). Catalysed by coproporphyrinogen III oxidase: hemF (PQG02_03370). Alternatively: Coproporphyrinogen III + 2 S-Adenosyl-L-methionine <=> Protoporphyrinogen IX + 2 CO2 + 2 L-Methionine + 2 5'-Deoxyadenosine (R06895, EC 1.3.98.3). Catalysed by oxygen-independent coproporphyrinogen III oxidase: hemN (PQG02_29045).
9) Protoporphyrinogen IX => Protoporphyrin. Protoporphyrinogen IX + 3 Acceptor <=> Protoporphyrin + 3 Reduced acceptor (R12605, EC 1.3.99.-). Catalysed by protoporphyrinogen IX oxidase: hemJ (PQG02_13435).
10) Protoporphyrin => Heme. Reaction R00310.

Cobalamin biosynthesis, cobyrinate a,c-diamide => cobalamin (module M00122, partly present)
1) Cob(II)yrinate a,c diamide => Adenosyl cobyrinate a,c diamide. Reaction R12184.
2) Adenosyl cobyrinate a,c diamide => Adenosyl cobyrinate hexaamide. Adenosyl cobyrinate a,c diamide + 4 L-Glutamine + 4 ATP + 4 H2O <=> Adenosyl cobyrinate hexaamide + 4 L-Glutamate + 4 Orthophosphate + 4 ADP (R05225, EC 6.3.5.10). Catalysed by adenosylcobyric acid synthase: cobQ (PQG02_08930).
3) Adenosyl cobyrinate hexaamide => Adenosyl cobinamide. ATP + Adenosyl cobyrinate hexaamide + (R)-1-Aminopropan-2-ol <=> ADP + Orthophosphate + Adenosyl cobinamide (R07302, EC 6.3.1.10). Catalysed by adenosylcobinamide-phosphate synthase: cbiB (PQG02_12585).
4) Adenosyl cobinamide => Adenosyl cobinamide phosphate. Adenosyl cobinamide + ATP <=> Adenosyl cobinamide phosphate + ADP (R05221, EC 2.7.1.156). Catalysed by adenosylcobinamide kinase / adenosylcobinamide-phosphate guanylyltransferase: cobU (PQG02_22210). Alternatively: Adenosyl cobinamide + GTP <=> Adenosyl cobinamide phosphate + GDP (R06558, EC 2.7.1.156). Catalysed by adenosylcobinamide kinase / adenosylcobinamide-phosphate guanylyltransferase: cobU.
  Alternative to steps 3-4: Adenosyl cobyrinate hexaamide => Adenosyl cobinamide phosphate. Adenosyl cobyrinate hexaamide + D-1-Aminopropan-2-ol O-phosphate + ATP <=> Adenosyl cobinamide phosphate + ADP + Orthophosphate (R06529, EC 6.3.1.10). Catalysed by adenosylcobinamide-phosphate synthase: cbiB.
5) Adenosyl cobinamide phosphate => Adenosine-GDP-cobinamide. Adenosyl cobinamide phosphate + GTP <=> Adenosine-GDP-cobinamide + Diphosphate (R05222, EC 2.7.7.62). Catalysed by adenosylcobinamide kinase / adenosylcobinamide-phosphate guanylyltransferase: cobU.
6) New starting compound: Dimethylbenzimidazole => N1-(5-Phospho-alpha-D-ribosyl)-5,6-dimethylbenzimidazole. Reaction R04148.
7) N1-(5-Phospho-alpha-D-ribosyl)-5,6-dimethylbenzimidazole => alpha-Ribazole. Reaction R04594.
8) Adenosine-GDP-cobinamide + alpha-Ribazole => Cobamide coenzyme. Cobamide coenzyme + GMP <=> Adenosine-GDP-cobinamide + alpha-Ribazole (R05223, EC 2.7.8.26). Catalysed by adenosylcobinamide-GDP ribazoletransferase: cobS (PQG02_18570).

Further reactions
  Uroporphyrinogen III => Precorrin 2. 2 S-Adenosyl-L-methionine + Uroporphyrinogen III <=> 2 S-Adenosyl-L-homocysteine + Precorrin 2 (R03194, EC 2.1.1.107). Catalysed by uroporphyrin-III C-methyltransferase: cobA (PQG02_26680); uroporphyrinogen III methyltransferase / synthase: cobA.
  Cobalt-factor III => Cobalt-precorrin 4. S-Adenosyl-L-methionine + Cobalt-factor III + Reduced acceptor <=> S-Adenosyl-L-homocysteine + Cobalt-precorrin 4 + Acceptor (R11580, EC 2.1.1.272). Catalysed by cobalt-precorrin 5A hydrolase / cobalt-factor III methyltransferase / precorrin-3B C17-methyltransferase: cobJ (PQG02_26725).
  Cobalt-precorrin 4 => Cobalt-precorrin 5A. Cobalt-precorrin 4 + S-Adenosyl-L-methionine <=> Cobalt-precorrin 5A + S-Adenosyl-L-homocysteine (R05810, EC 2.1.1.271). Catalysed by precorrin-4/cobalt-precorrin-4 C11-methyltransferase: cobM (PQG02_22695).
  Cobalt-precorrin 5A => Cobalt-precorrin 5B. Cobalt-precorrin 5A + H2O <=> Cobalt-precorrin 5B + Acetaldehyde (R07772, EC 3.7.1.12). Catalysed by cobalt-precorrin 5A hydrolase / cobalt-factor III methyltransferase / precorrin-3B C17-methyltransferase: cobJ.
  Cobalt-precorrin 5B => Cobalt-precorrin 6. Cobalt-precorrin 5B + S-Adenosyl-L-methionine <=> Cobalt-precorrin 6 + S-Adenosyl-L-homocysteine (R07773, EC 2.1.1.195). Catalysed by cobalt-precorrin-5B (C1)-methyltransferase: cbiD (PQG02_04495).
  Cobalt-dihydro-precorrin 6 => Cobalt-precorrin 7. Cobalt-dihydro-precorrin 6 + S-Adenosyl-L-methionine <=> Cobalt-precorrin 7 + S-Adenosyl-L-homocysteine + CO2 (R07774, EC 2.1.1.196). Catalysed by precorrin-6B C5,15-methyltransferase / cobalt-precorrin-6B C5,C15-methyltransferase: cbiE (PQG02_20580).
  Cobalt-precorrin 7 => Cobalt-precorrin 8. Cobalt-precorrin 7 + S-Adenosyl-L-methionine <=> Cobalt-precorrin 8 + S-Adenosyl-L-homocysteine (R07775, EC 2.1.1.289). Catalysed by precorrin-6B C5,15-methyltransferase / cobalt-precorrin-6B C5,C15-methyltransferase: cbiE.
  Cobalt-precorrin 8 <=> Cobyrinate (R05814, EC 5.4.99.60). Catalysed by precorrin-8X/cobalt-precorrin-8 methylmutase: PQG02_16560, PQG02_27475.
  Precorrin 3B => Precorrin 4. S-Adenosyl-L-methionine + Precorrin 3B <=> S-Adenosyl-L-homocysteine + Precorrin 4 (R05180, EC 2.1.1.131). Catalysed by cobalt-precorrin 5A hydrolase / cobalt-factor III methyltransferase / precorrin-3B C17-methyltransferase: cobJ.
  Precorrin 4 => Precorrin 5. S-Adenosyl-L-methionine + Precorrin 4 <=> S-Adenosyl-L-homocysteine + Precorrin 5 (R05181, EC 2.1.1.133). Catalysed by precorrin-4/cobalt-precorrin-4 C11-methyltransferase: cobM.
  Precorrin 6Y => Precorrin 8X. 2 S-Adenosyl-L-methionine + Precorrin 6Y <=> 2 S-Adenosyl-L-homocysteine + Precorrin 8X + CO2 (R05149, EC 2.1.1.132). Catalysed by precorrin-6B C5,15-methyltransferase / cobalt-precorrin-6B C5,C15-methyltransferase: cbiE.
  Precorrin 8X <=> Hydrogenobyrinate (R05177, EC 5.4.99.61). Catalysed by precorrin-8X/cobalt-precorrin-8 methylmutase: PQG02_16560, PQG02_27475.
  Hydrogenobyrinate a,c diamide => Cob(II)yrinate a,c diamide. Hydrogenobyrinate a,c diamide + Cobalt ion + ATP + H2O <=> Cob(II)yrinate a,c diamide + Orthophosphate + ADP + H+ (R05227, EC 6.6.1.2). Catalysed by cobaltochelatase CobN: cobN (PQG02_13245).
  Uroporphyrinogen I => Coproporphyrinogen I. Uroporphyrinogen I <=> Coproporphyrinogen I + 4 CO2 (R04972, EC 4.1.1.37). Catalysed by uroporphyrinogen decarboxylase: hemE.
  Protoporphyrin => Magnesium protoporphyrin. ATP + Protoporphyrin + Magnesium cation + H2O <=> ADP + Orthophosphate + Magnesium protoporphyrin + 2 H+ (R03877, EC 6.6.1.1). Catalysed by magnesium chelatase subunit H: bchH (PQG02_11635), PQG02_23815; magnesium chelatase subunit D: bchD (PQG02_21230); magnesium chelatase subunit I: bchI (PQG02_07090).
  Magnesium protoporphyrin => Magnesium protoporphyrin monomethyl ester. S-Adenosyl-L-methionine + Magnesium protoporphyrin <=> S-Adenosyl-L-homocysteine + Magnesium protoporphyrin monomethyl ester (R04237, EC 2.1.1.11). Catalysed by magnesium-protoporphyrin O-methyltransferase: bchM (PQG02_00930).
  Magnesium protoporphyrin monomethyl ester => 13(1)-Hydroxy-magnesium-protoporphyrin IX 13-monomethyl ester. Magnesium protoporphyrin monomethyl ester + NADPH + H+ + Oxygen <=> 13(1)-Hydroxy-magnesium-protoporphyrin IX 13-monomethyl ester + NADP+ + H2O (R06265, EC 1.14.13.81). Catalysed by magnesium-protoporphyrin IX monomethyl ester (oxidative) cyclase: acsF (PQG02_06045).
  13(1)-Hydroxy-magnesium-protoporphyrin IX 13-monomethyl ester => 13(1)-Oxo-magnesium-protoporphyrin IX 13-monomethyl ester. 13(1)-Hydroxy-magnesium-protoporphyrin IX 13-monomethyl ester + NADPH + H+ + Oxygen <=> 13(1)-Oxo-magnesium-protoporphyrin IX 13-monomethyl ester + NADP+ + 2 H2O (R06266, EC 1.14.13.81). Catalysed by magnesium-protoporphyrin IX monomethyl ester (oxidative) cyclase: acsF.
  13(1)-Oxo-magnesium-protoporphyrin IX 13-monomethyl ester => Divinylprotochlorophyllide. 13(1)-Oxo-magnesium-protoporphyrin IX 13-monomethyl ester + NADPH + H+ + Oxygen <=> Divinylprotochlorophyllide + NADP+ + 2 H2O (R06267, EC 1.14.13.81). Catalysed by magnesium-protoporphyrin IX monomethyl ester (oxidative) cyclase: acsF.
  Chlorophyllide => Chlorophyll a. Chlorophyllide + Phytyl diphosphate <=> Chlorophyll a + Diphosphate (R06284, EC 2.5.1.62). Catalysed by chlorophyll/bacteriochlorophyll a synthase: chlG (PQG02_14910).
  Bacteriochlorophyllide b => Geranylgeranyl bacteriochlorophyllide b. Bacteriochlorophyllide b + Geranylgeranyl diphosphate <=> Geranylgeranyl bacteriochlorophyllide b + Diphosphate (R11517, EC 2.5.1.133). Catalysed by chlorophyll/bacteriochlorophyll a synthase: chlG.
  Geranylgeranyl bacteriochlorophyllide b => Bacteriochlorophyll b. Geranylgeranyl bacteriochlorophyllide b + 3 NADPH + 3 H+ <=> Bacteriochlorophyll b + 3 NADP+ (R11518, EC 1.3.1.111). Catalysed by geranylgeranyl diphosphate/geranylgeranyl-bacteriochlorophyllide a reductase: chlP (PQG02_21510).
  Bacteriochlorophyllide a => Geranylgeranyl bacteriochlorophyllide a. Geranylgeranyl diphosphate + Bacteriochlorophyllide a <=> Geranylgeranyl bacteriochlorophyllide a + Diphosphate (R11514, EC 2.5.1.133). Catalysed by chlorophyll/bacteriochlorophyll a synthase: chlG.
  Geranylgeranyl bacteriochlorophyllide a => Bacteriochlorophyll a. Bacteriochlorophyll a + 3 NADP+ <=> Geranylgeranyl bacteriochlorophyllide a + 3 NADPH + 3 H+ (R11226, EC 1.3.1.111). Catalysed by geranylgeranyl diphosphate/geranylgeranyl-bacteriochlorophyllide a reductase: chlP.
  Chlorophyllide b => Chlorophyll b. Chlorophyllide b + Phytyl diphosphate <=> Chlorophyll b + Diphosphate (R09067, EC 2.5.1.62). Catalysed by chlorophyll/bacteriochlorophyll a synthase: chlG.
  Protochlorophyllide => Chlorophyllide. Chlorophyllide + Oxidized ferredoxin + 2 ADP + 2 Orthophosphate <=> Protochlorophyllide + Reduced ferredoxin + 2 ATP + 2 H2O (R06282, EC 1.3.7.7). Catalysed by light-independent protochlorophyllide reductase subunit L: bchL (PQG02_10595); light-independent protochlorophyllide reductase subunit B: bchB (PQG02_16635).

Modules complete in this genome
  Heme biosynthesis, plants and bacteria, glutamate => heme (M00121)
